One subsystem of AGORA2 Enterococcus faecium EnGen0321, a genome-scale metabolic model of Enterococcus faecium EnGen0321, version 2.01: 136 reactions and 64 genes.

reaction | equation | compartment | EC | gene rule | PMID
14-methyl-hexa-decanoyl-ACP[acyl-carrier-protein] transferase | 14-methyl-hexa-decanoyl-ACP + CoA <-> acyl carrier protein + fa12coa,Anteiso-C17:0 CoA Anteisoheptadecanoyl-CoA | cytosol | 2.3.1.180 | UKM_RS12775 or fabD or UKM_RS10235 | -
2-methylbutanoyl-CoA[acyl-carrier-protein] transferase | 2-methylbutanoyl-CoA(4-) + acyl carrier protein <-> 2-methylbutanoyl-ACP,2-methylbutyryl-ACP + CoA | cytosol | 2.3.1.180 | UKM_RS12775 or fabD or UKM_RS10235 | -
12-methyl-tetra-decanoyl-ACP[acyl-carrier-protein] transferase | 12-methyl-tetra-decanoyl-ACP + CoA <-> acyl carrier protein + fa4coa,Anteiso-C15:0 CoA Anteisopentadecanoyl-CoA | cytosol | 2.3.1.180 | UKM_RS12775 or UKM_RS10235 or fabD | -
2-methylpropionyl-CoA[acyl-carrier-protein] transferase | acyl carrier protein + isobutyryl-CoA(4-) <-> 2-methylpropionyl-ACP,isobutyryl-ACP + CoA | cytosol | 2.3.1.180 | UKM_RS12775 or fabD or UKM_RS10235 | -
14-methyl-pentadecanoyl-ACP[acyl-carrier-protein] transferase | 14-methyl-pentadecanoyl-ACP + CoA <-> acyl carrier protein + fa6coa,Iso-C16:0 CoA Isohexadecanoyl-CoA | cytosol | 2.3.1.180 | UKM_RS10235 or fabD or UKM_RS12775 | -
15-methyl-hexa-decanoyl-ACP[acyl-carrier-protein] transferase | 15-methyl-hexa-decanoyl-ACP + CoA <-> acyl carrier protein + fa11coa, Iso-C17:0 CoA Isoheptadecanoyl-CoA | cytosol | 2.3.1.180 | fabD or UKM_RS10235 or UKM_RS12775 | -
13-methyl-tetra-decanoyl-ACP[acyl-carrier-protein] transferase | 13-methyl-tetra-decanoyl-ACP + CoA <-> acyl carrier protein + fa3coa,Iso-C15:0 CoA Isopentadecanoyl-CoA | cytosol | 2.3.1.180 | fabD or UKM_RS10235 or UKM_RS12775 | -
12-methyl-tridecanoyl-ACP[acyl-carrier-protein] transferase | 12-methyl-tridecanoyl-ACP + CoA <-> acyl carrier protein + fa1coa,Iso-C14:0 CoA Isotetradecanoyl-CoA | cytosol | 2.3.1.180 | UKM_RS10235 or fabD or UKM_RS12775 | -
3-methylbutanoyl-CoA[acyl-carrier-protein] transferase | acyl carrier protein + Isovaleryl-CoA <-> 3-methylbutanoyl-ACP,isovaleryl-ACP + CoA | cytosol | 2.3.1.180 | UKM_RS12775 or fabD or UKM_RS10235 | -
Malonyl CoAacyl carrier protein S malonyltransferase | acyl carrier protein + Malonyl-CoA -> CoA + Malonyl-[acyl-carrier protein] | cytosol | - | UKM_RS10235 or fabD or UKM_RS12775 | -
hexadecanoyl-ACP[acyl-carrier-protein] transferase | CoA + Palmitoyl-ACP (n-C16:0ACP) <-> acyl carrier protein + Palmitoyl-CoA (n-C16:0CoA) | cytosol | 2.3.1.180 | fabD or UKM_RS10235 or UKM_RS12775 | -
stearyl-ACP[acyl-carrier-protein] transferase | CoA + Octadecanoyl-ACP (n-C18:0ACP) <-> acyl carrier protein + Stearoyl-CoA (n-C18:0CoA) | cytosol | 2.3.1.180 | UKM_RS12775 or UKM_RS10235 or fabD | -
tetradecanoyl-ACP[acyl-carrier-protein] transferase | CoA + Myristoyl-ACP (n-C14:0ACP) <-> acyl carrier protein + Tetradecanoyl-CoA (n-C14:0CoA) | cytosol | 2.3.1.180 | UKM_RS12775 or fabD or UKM_RS10235 | -
myristoyl-1-acylglycerol-3-phosphate O-acyltransferase | 1-tetradecanoyl-sn-glycerol 3-phosphate + Tetradecanoyl-CoA (n-C14:0CoA) -> CoA + 1,2-ditetradecanoyl-sn-glycerol 3-phosphate | cytosol | 2.3.1.51 | UKM_RS07830 or E6A31_RS11725 | -
CDP-diacylglycerol synthetase (n-C14:0) | CTP + H+ + 1,2-ditetradecanoyl-sn-glycerol 3-phosphate -> CDP-1,2-ditetradecanoylglycerol + Diphosphate | cytosol | 2.7.7.41 | UKM_RS15160 or E6A31_RS07860 | -
Phosphatidylglycerol synthase (n-C14:0) | CDP-1,2-ditetradecanoylglycerol + Glycerol 3-phosphate -> CMP + H+ + Phosphatidylglycerophosphate (ditetradecanoyl, n-C14:0) | cytosol | 2.7.8.5 | UKM_RS18735 or UKM_RS10420 or pgsA | -
phosphatidylglycerol phosphate phosphatase (n-C14:0) | H2O + Phosphatidylglycerophosphate (ditetradecanoyl, n-C14:0) -> Phosphatidylglycerol (ditetradecanoyl, n-C14:0) + phosphate | cytosol | 3.1.3.27 | E6A31_RS10080 | -
myristoyl-cardiolipin synthase | 2 Phosphatidylglycerol (ditetradecanoyl, n-C14:0) <-> cardiolipin (tetratetradecanoyl, n-C14:0) + Glycerol | cytosol | 2.7.8.- | UKM_RS14005 or UKM_RS18100 | -
palmitoyl-cardiolipin synthase | 2 Phosphatidylglycerol (dihexadecanoyl, n-C16:0) <-> cardiolipin (tetrahexadecanoyl, n-C16:0) + Glycerol | cytosol | 2.7.8.- | UKM_RS18100 or UKM_RS14005 | -
stearoyl-cardiolipin synthase | 2 Phosphatidylglycerol (dioctadecanoyl, n-C18:0) <-> cardiolipin (tetraoctadecanoyl, n-C18:0) + Glycerol | cytosol | 2.7.8.- | UKM_RS14005 or UKM_RS18100 | -
anteisopentadecanoyl-cardiolipin synthase | 2 Phosphatidylglycerol (12-methyl-tetradecanoyl, anteiso-C15) <-> cardiolipin (12-methyl-tetradecanoyl, anteiso-C15) + Glycerol | cytosol | 2.7.8.- | UKM_RS14005 or UKM_RS18100 | -
anteisoheptadecanoyl-cardiolipin synthase | 2 Phosphatidylglycerol (14-methyl-hexadecanoyl, anteiso-C17) <-> cardiolipin (14-methyl-hexadecanoyl, anteiso-C17) + Glycerol | cytosol | 2.7.8.- | UKM_RS14005 or UKM_RS18100 | -
isotetradecanoyl-cardiolipin synthase | 2 Phosphatidylglycerol (12-methyltridecanoyl, iso-C14) <-> cardiolipin (12-methyl-tridecanoyl, iso-C14) + Glycerol | cytosol | 2.7.8.- | UKM_RS14005 or UKM_RS18100 | -
isopentadecanoyl-cardiolipin synthase | 2 Phosphatidylglycerol (13-methyltetradecanoyl, iso-C15) <-> cardiolipin (13-methyl-tetradecanoyl, iso-C15) + Glycerol | cytosol | 2.7.8.- | UKM_RS14005 or UKM_RS18100 | -
isohexadecanoyl-cardiolipin synthase | 2 Phosphatidylglycerol (14-methylpentadecanoyl, iso-C16) <-> cardiolipin (14-methyl-pentadecanoyl, iso-C16) + Glycerol | cytosol | 2.7.8.- | UKM_RS18100 or UKM_RS14005 | -
isoheptadecanoyl-cardiolipin synthase | 2 Phosphatidylglycerol (15-methyl-hexadecanoyl, iso-C17) <-> cardiolipin (15-methyl-hexadecanoyl, iso-C17) + Glycerol | cytosol | 2.7.8.- | UKM_RS18100 or UKM_RS14005 | -
Glycerol dehydrogenase | Glycerol + NAD+ -> glycerone + H+ + NADH | cytosol | 1.1.1.6 | (E6A31_RS10395 or UKM_RS07060 or UKM_RS15940 or UKM_RS15945) or (UKM_RS07060 or E6A31_RS10395 or UKM_RS15940 or UKM_RS15945) | -
Glycerol Kinase | ATP + Glycerol -> ADP + Glycerol 3-phosphate + H+ | cytosol | 2.7.1.30 | UKM_RS10400 or WP_002294668.1 | -
glycerol-3-phosphate acyltransferase (C12:0) | Dodecanoyl-ACP (n-C12:0ACP) + Glycerol 3-phosphate -> 1-acyl-sn-glycerol 3-phosphate(2-) + acyl carrier protein | cytosol | 2.3.1.15 | plsY or (UKM_RS17745 and UKM_RS04515) | -
1-tetradecanoyl-sn-glycerol 3-phosphate O-acyltransferase (n-C12:0) | 1-acyl-sn-glycerol 3-phosphate(2-) + Dodecanoyl-ACP (n-C12:0ACP) -> acyl carrier protein + 1,2-didodecanoyl-sn-glycerol 3-phosphate | cytosol | 2.3.1.51 | UKM_RS07830 or E6A31_RS11725 | -
CDP-diacylglycerol synthetase (n-C12:0) | CTP + H+ + 1,2-didodecanoyl-sn-glycerol 3-phosphate -> CDP-1,2-didodecanoylglycerol + Diphosphate | cytosol | 2.7.7.41 | E6A31_RS07860 or UKM_RS15160 | -
Phosphatidylglycerol synthase (n-C12:0) | CDP-1,2-didodecanoylglycerol + Glycerol 3-phosphate -> CMP + H+ + Phosphatidylglycerophosphate (didodecanoyl, n-C12:0) | cytosol | 2.7.8.5 | pgsA or UKM_RS10420 or UKM_RS18735 | -
phosphatidylglycerol phosphate phosphatase (n-C14:0) | H2O + Phosphatidylglycerophosphate (didodecanoyl, n-C12:0) -> Phosphatidylglycerol (didodecanoyl, n-C12:0) + phosphate | cytosol | 3.1.3.27 | E6A31_RS10080 | -
glycerol-3-phosphate acyltransferase (C14:0) | Glycerol 3-phosphate + Myristoyl-ACP (n-C14:0ACP) -> 1-tetradecanoyl-sn-glycerol 3-phosphate + acyl carrier protein | cytosol | 2.3.1.15 | plsY or (UKM_RS04515 and UKM_RS17745) | -
1-tetradecanoyl-sn-glycerol 3-phosphate O-acyltransferase (n-C14:0) | 1-tetradecanoyl-sn-glycerol 3-phosphate + Myristoyl-ACP (n-C14:0ACP) -> acyl carrier protein + 1,2-ditetradecanoyl-sn-glycerol 3-phosphate | cytosol | 2.3.1.51 | UKM_RS07830 or E6A31_RS11725 | -
glycerol-3-phosphate acyltransferase (C14:1) | Glycerol 3-phosphate + cis-tetradec-7-enoyl-[acyl-carrier protein] (n-C14:1) -> 1-tetradec-7-enoyl-sn-glycerol 3-phosphate + acyl carrier protein | cytosol | 2.3.1.15 | plsY or (UKM_RS17745 and UKM_RS04515) | -
1-tetradec-7-enoyl-sn-glycerol 3-phosphate O-acyltransferase (n-C14:1) | 1-tetradec-7-enoyl-sn-glycerol 3-phosphate + cis-tetradec-7-enoyl-[acyl-carrier protein] (n-C14:1) -> acyl carrier protein + 1,2-ditetradec-7-enoyl-sn-glycerol 3-phosphate | cytosol | 2.3.1.51 | E6A31_RS11725 or UKM_RS07830 | -
CDP-diacylglycerol synthetase (n-C14:1) | CTP + H+ + 1,2-ditetradec-7-enoyl-sn-glycerol 3-phosphate -> CDP-1,2-ditetradec-7-enoylglycerol + Diphosphate | cytosol | 2.7.7.41 | E6A31_RS07860 or UKM_RS15160 | -
Phosphatidylglycerol synthase (n-C14:1) | CDP-1,2-ditetradec-7-enoylglycerol + Glycerol 3-phosphate -> CMP + H+ + Phosphatidylglycerophosphate (ditetradec-7-enoyl, n-C14:1) | cytosol | 2.7.8.5 | UKM_RS10420 or pgsA or UKM_RS18735 | -
phosphatidylglycerol phosphate phosphatase (n-C14:1) | H2O + Phosphatidylglycerophosphate (ditetradec-7-enoyl, n-C14:1) -> Phosphatidylglycerol (ditetradec-7-enoyl, n-C14:1) + phosphate | cytosol | 3.1.3.27 | E6A31_RS10080 | -
glycerol-3-phosphate acyltransferase (C16:0) | Glycerol 3-phosphate + Palmitoyl-ACP (n-C16:0ACP) -> 1-hexadecanoyl-sn-glycerol 3-phosphate + acyl carrier protein | cytosol | 2.3.1.15 | plsY or (UKM_RS17745 and UKM_RS04515) | -
palmitoyl-1-acylglycerol-3-phosphate O-acyltransferase | 1-hexadecanoyl-sn-glycerol 3-phosphate + Palmitoyl-CoA (n-C16:0CoA) -> CoA + 1,2-dihexadecanoyl-sn-glycerol 3-phosphate | cytosol | 2.3.1.51 | UKM_RS07830 or E6A31_RS11725 | -
CDP-diacylglycerol synthetase (n-C16:0) | CTP + H+ + 1,2-dihexadecanoyl-sn-glycerol 3-phosphate -> CDP-1,2-dihexadecanoylglycerol + Diphosphate | cytosol | 2.7.7.41 | UKM_RS15160 or E6A31_RS07860 | -
Phosphatidylglycerol synthase (n-C16:0) | CDP-1,2-dihexadecanoylglycerol + Glycerol 3-phosphate -> CMP + H+ + Phosphatidylglycerophosphate (dihexadecanoyl, n-C16:0) | cytosol | 2.7.8.5 | pgsA or UKM_RS10420 or UKM_RS18735 | -
phosphatidylglycerol phosphate phosphatase (n-C16:0) | H2O + Phosphatidylglycerophosphate (dihexadecanoyl, n-C16:0) -> Phosphatidylglycerol (dihexadecanoyl, n-C16:0) + phosphate | cytosol | 3.1.3.27 | E6A31_RS10080 | -
1-hexadecanoyl-sn-glycerol 3-phosphate O-acyltransferase (n-C16:0) | 1-hexadecanoyl-sn-glycerol 3-phosphate + Palmitoyl-ACP (n-C16:0ACP) -> acyl carrier protein + 1,2-dihexadecanoyl-sn-glycerol 3-phosphate | cytosol | 2.3.1.51 | UKM_RS07830 or E6A31_RS11725 | -
glycerol-3-phosphate acyltransferase (C16:1) | Glycerol 3-phosphate + cis-hexadec-9-enoyl-[acyl-carrier protein] (n-C16:1) -> 1-hexadec-9-enoyl-sn-glycerol 3-phosphate + acyl carrier protein | cytosol | 2.3.1.15 | plsY or (UKM_RS17745 and UKM_RS04515) | -
1-hexadec-7-enoyl-sn-glycerol 3-phosphate O-acyltransferase (n-C16:1) | 1-hexadec-9-enoyl-sn-glycerol 3-phosphate + cis-hexadec-9-enoyl-[acyl-carrier protein] (n-C16:1) -> acyl carrier protein + 1,2-dihexadec-9-enoyl-sn-glycerol 3-phosphate | cytosol | 2.3.1.51 | UKM_RS07830 or E6A31_RS11725 | -
CDP-diacylglycerol synthetase (n-C16:1) | CTP + H+ + 1,2-dihexadec-9-enoyl-sn-glycerol 3-phosphate -> CDP-1,2-dihexadec-9-enoylglycerol + Diphosphate | cytosol | 2.7.7.41 | UKM_RS15160 or E6A31_RS07860 | -
Phosphatidylglycerol synthase (n-C16:1) | CDP-1,2-dihexadec-9-enoylglycerol + Glycerol 3-phosphate -> CMP + H+ + Phosphatidylglycerophosphate (dihexadec-9-enoyl, n-C16:1) | cytosol | 2.7.8.5 | UKM_RS18735 or pgsA or UKM_RS10420 | -
phosphatidylglycerol phosphate phosphatase (n-C16:1) | H2O + Phosphatidylglycerophosphate (dihexadec-9-enoyl, n-C16:1) -> Phosphatidylglycerol (dihexadec-9-enoyl, n-C16:1) + phosphate | cytosol | 3.1.3.27 | E6A31_RS10080 | -
glycerol-3-phosphate acyltransferase (C18:0) | Glycerol 3-phosphate + Octadecanoyl-ACP (n-C18:0ACP) -> 1-octadecanoyl-sn-glycerol 3-phosphate + acyl carrier protein | cytosol | 2.3.1.15 | plsY or (UKM_RS17745 and UKM_RS04515) | -
stearoyl-1-acylglycerol-3-phosphate O-acyltransferase | 1-octadecanoyl-sn-glycerol 3-phosphate + Stearoyl-CoA (n-C18:0CoA) -> CoA + 1,2-dioctadecanoyl-sn-glycerol 3-phosphate | cytosol | 2.3.1.51 | E6A31_RS11725 or UKM_RS07830 | -
CDP-diacylglycerol synthetase (n-C18:0) | CTP + H+ + 1,2-dioctadecanoyl-sn-glycerol 3-phosphate -> CDP-1,2-dioctadecanoylglycerol + Diphosphate | cytosol | 2.7.7.41 | E6A31_RS07860 or UKM_RS15160 | -
Phosphatidylglycerol synthase (n-C18:0) | CDP-1,2-dioctadecanoylglycerol + Glycerol 3-phosphate -> CMP + H+ + Phosphatidylglycerophosphate (dioctadecanoyl, n-C18:0) | cytosol | 2.7.8.5 | UKM_RS10420 or pgsA or UKM_RS18735 | -
phosphatidylglycerol phosphate phosphatase (n-C18:0) | H2O + Phosphatidylglycerophosphate (dioctadecanoyl, n-C18:0) -> Phosphatidylglycerol (dioctadecanoyl, n-C18:0) + phosphate | cytosol | 3.1.3.27 | E6A31_RS10080 | -
Phosphatidylserine syntase (n-C18:0) | CDP-1,2-dioctadecanoylglycerol + L-serine -> CMP + H+ + phosphatidylserine (dioctadecanoyl, n-C18:0) | cytosol | 2.7.8.8 | - | -
Phosphatidylserine decarboxylase (n-C18:0) | H+ + phosphatidylserine (dioctadecanoyl, n-C18:0) -> CO2 + phosphatidylethanolamine (dioctadecanoyl, n-C18:0) | cytosol | 4.1.1.65 | - | -
1-octadecanoyl-sn-glycerol 3-phosphate O-acyltransferase (n-C18:0) | 1-octadecanoyl-sn-glycerol 3-phosphate + Octadecanoyl-ACP (n-C18:0ACP) -> acyl carrier protein + 1,2-dioctadecanoyl-sn-glycerol 3-phosphate | cytosol | 2.3.1.51 | E6A31_RS11725 or UKM_RS07830 | -
glycerol-3-phosphate acyltransferase (C18:1) | Glycerol 3-phosphate + cis-octadec-11-enoyl-[acyl-carrier protein] (n-C18:1) -> 1-octadec-11-enoyl-sn-glycerol 3-phosphate + acyl carrier protein | cytosol | 2.3.1.15 | plsY or (UKM_RS04515 and UKM_RS17745) | -
1-octadec-7-enoyl-sn-glycerol 3-phosphate O-acyltransferase (n-C18:1) | 1-octadec-11-enoyl-sn-glycerol 3-phosphate + cis-octadec-11-enoyl-[acyl-carrier protein] (n-C18:1) -> acyl carrier protein + 1,2-dioctadec-11-enoyl-sn-glycerol 3-phosphate | cytosol | 2.3.1.51 | E6A31_RS11725 or UKM_RS07830 | -
CDP-diacylglycerol synthetase (n-C18:1) | CTP + H+ + 1,2-dioctadec-11-enoyl-sn-glycerol 3-phosphate -> CDP-1,2-dioctadec-11-enoylglycerol + Diphosphate | cytosol | 2.7.7.41 | UKM_RS15160 or E6A31_RS07860 | -
Phosphatidylglycerol synthase (n-C18:1) | CDP-1,2-dioctadec-11-enoylglycerol + Glycerol 3-phosphate -> CMP + H+ + Phosphatidylglycerophosphate (dioctadec-11-enoyl, n-C18:1) | cytosol | 2.7.8.5 | UKM_RS18735 or UKM_RS10420 or pgsA | -
phosphatidylglycerol phosphate phosphatase (n-C18:1) | H2O + Phosphatidylglycerophosphate (dioctadec-11-enoyl, n-C18:1) -> Phosphatidylglycerol (dioctadec-11-enoyl, n-C18:1) + phosphate | cytosol | 3.1.3.27 | E6A31_RS10080 | -
anteisopentadecanoyl-glycerol-3-phosphate O-acyltransferase | fa4coa,Anteiso-C15:0 CoA Anteisopentadecanoyl-CoA + Glycerol 3-phosphate + H+ -> 1-anteisopentadecanoyl-sn-glycerol 3-phosphate (12-methyl-tetradecanoyl, anteiso-C15) + CoA | cytosol | 2.3.1.15 | plsY or (UKM_RS17745 and UKM_RS04515) | -
anteisopentadecanoyl-1-acylglycerol-3-phosphate O-acyltransferase | 1-anteisopentadecanoyl-sn-glycerol 3-phosphate (12-methyl-tetradecanoyl, anteiso-C15) + fa4coa,Anteiso-C15:0 CoA Anteisopentadecanoyl-CoA -> CoA + H+ + 1,2-dianteisopentadecanoyl-sn-glycerol 3-phosphate (12-methyl-tetradecanoyl, anteiso-C15) | cytosol | 2.3.1.51 | UKM_RS07830 or E6A31_RS11725 | -
anteisopentadecanoyl-phosphatidate cytidylyltransferase | CTP + H+ + 1,2-dianteisopentadecanoyl-sn-glycerol 3-phosphate (12-methyl-tetradecanoyl, anteiso-C15) -> CDP-1,2-dianteisopentadecanoylglycerol (12-methyl-tetradecanoyl, anteiso-C15) + Diphosphate | cytosol | 2.7.7.41 | E6A31_RS07860 or UKM_RS15160 | -
anteisopentadecanoyl-CDPdiacylglycerolsn-glycerol-3-phosphate 3-phosphatidyltransferase | CDP-1,2-dianteisopentadecanoylglycerol (12-methyl-tetradecanoyl, anteiso-C15) + Glycerol 3-phosphate -> CMP + H+ + Phosphatidylglycerophosphate (12-methyl-tetradecanoyl, anteiso-C15) | cytosol | 2.7.8.5 | pgsA or UKM_RS10420 or UKM_RS18735 | -
anteisopentadecanoyl-Phosphatidylglycerophosphate phosphohydrolase | H2O + Phosphatidylglycerophosphate (12-methyl-tetradecanoyl, anteiso-C15) -> Phosphatidylglycerol (12-methyl-tetradecanoyl, anteiso-C15) + phosphate | cytosol | 3.1.3.27 | E6A31_RS10080 | -
anteisoheptadecanoyl-glycerol-3-phosphate O-acyltransferase | fa12coa,Anteiso-C17:0 CoA Anteisoheptadecanoyl-CoA + Glycerol 3-phosphate -> 1-anteisoheptadecanoyl-sn-glycerol 3-phosphate (14-methyl-hexadecanoyl, anteiso-C17) + CoA | cytosol | 2.3.1.15 | plsY or (UKM_RS17745 and UKM_RS04515) | -
anteisoheptadecanoyl-1-acylglycerol-3-phosphate O-acyltransferase | 1-anteisoheptadecanoyl-sn-glycerol 3-phosphate (14-methyl-hexadecanoyl, anteiso-C17) + fa12coa,Anteiso-C17:0 CoA Anteisoheptadecanoyl-CoA -> CoA + 1,2-dianteisoheptadecanoyl-sn-glycerol 3-phosphate (14-methyl-hexadecanoyl, anteiso-C17) | cytosol | 2.3.1.51 | E6A31_RS11725 or UKM_RS07830 | -
anteisoheptadecanoyl-phosphatidate cytidylyltransferase | CTP + H+ + 1,2-dianteisoheptadecanoyl-sn-glycerol 3-phosphate (14-methyl-hexadecanoyl, anteiso-C17) -> CDP-1,2-dianteisoheptadecanoylglycerol (14-methyl-hexadecanoyl, anteiso-C17) + Diphosphate | cytosol | 2.7.7.41 | E6A31_RS07860 or UKM_RS15160 | -
anteisoheptadecanoyl-CDPdiacylglycerolsn-glycerol-3-phosphate 3-phosphatidyltransferase | CDP-1,2-dianteisoheptadecanoylglycerol (14-methyl-hexadecanoyl, anteiso-C17) + Glycerol 3-phosphate -> CMP + H+ + Phosphatidylglycerophosphate (14-methyl-hexadecanoyl, anteiso-C17) | cytosol | 2.7.8.5 | UKM_RS18735 or pgsA or UKM_RS10420 | -
anteisoheptadecanoyl-Phosphatidylglycerophosphate phosphohydrolase | H2O + Phosphatidylglycerophosphate (14-methyl-hexadecanoyl, anteiso-C17) -> Phosphatidylglycerol (14-methyl-hexadecanoyl, anteiso-C17) + phosphate | cytosol | 3.1.3.27 | E6A31_RS10080 | -
anteisoheptadecanoyl-CDPdiacylglycerol-serine O-phosphatidyltransferase | CDP-1,2-dianteisoheptadecanoylglycerol (14-methyl-hexadecanoyl, anteiso-C17) + L-serine -> CMP + H+ + Phosphatidylserine (14-methyl-hexadecanoyl, anteiso-C17) | cytosol | 2.7.8.8 | - | -
anteisoheptadecanoyl-phosphatidylserine decarboxylase | H+ + Phosphatidylserine (14-methyl-hexadecanoyl, anteiso-C17) -> CO2 + Phosphatidylethanolamine (14-methyl-hexadecanoyl, anteiso-C17) | cytosol | 4.1.1.65 | - | -
anteisoheptadecanoyl-phosphatidic acid phosphatase | H2O + 1,2-dianteisoheptadecanoyl-sn-glycerol 3-phosphate (14-methyl-hexadecanoyl, anteiso-C17) -> 1,2-Dianteisoheptadecanoyl-sn-glycerol + phosphate | cytosol | 3.1.3.4 | - | -
anteisoheptadecanoyl-UDP-glucosyltransferase (monoglucosyl) | 1,2-Dianteisoheptadecanoyl-sn-glycerol + UDPglucose <-> H+ + Monoglucosyl-1,2 dianteisoheptadecanoylglycerol + UDP | cytosol | - | - | -
anteisoheptadecanoyl-UDP-glucosyltransferase (diglucosyl) | Monoglucosyl-1,2 dianteisoheptadecanoylglycerol + UDPglucose <-> Diglucosyl-1,2 dianteisoheptadecanoylglycerol + H+ + UDP | cytosol | - | - | -
anteisoheptadecanoyl-Diacylglycerol kinase | 1,2-Dianteisoheptadecanoyl-sn-glycerol + ATP -> ADP + H+ + 1,2-dianteisoheptadecanoyl-sn-glycerol 3-phosphate (14-methyl-hexadecanoyl, anteiso-C17) | cytosol | 2.7.1.107 | E6A31_RS02605 or E6A31_RS07250 or UKM_RS14255 or WP_010782558.1 or E6A31_RS11590 or E6A31_RS04595 or E6A31_RS07520 | -
isotetradecanoyl-glycerol-3-phosphate O-acyltransferase | Glycerol 3-phosphate + H+ + fa1coa,Iso-C14:0 CoA Isotetradecanoyl-CoA -> 1-isotetradecanoyl-sn-glycerol 3-phosphate (12-methyl-tridecanoyl, iso-C14) + CoA | cytosol | 2.3.1.15 | plsY or (UKM_RS17745 and UKM_RS04515) | -
isotetradecanoyl-1-acylglycerol-3-phosphate O-acyltransferase | 1-isotetradecanoyl-sn-glycerol 3-phosphate (12-methyl-tridecanoyl, iso-C14) + fa1coa,Iso-C14:0 CoA Isotetradecanoyl-CoA -> CoA + H+ + 1,2-diisotetradecanoyl-sn-glycerol 3-phosphate (12-methyl-tridecanoyl, iso-C14) | cytosol | 2.3.1.51 | UKM_RS07830 or E6A31_RS11725 | -
isotetradecanoyl-phosphatidate cytidylyltransferase | CTP + H+ + 1,2-diisotetradecanoyl-sn-glycerol 3-phosphate (12-methyl-tridecanoyl, iso-C14) -> CDP-1,2-diisotetradecanoylglycerol (12-methyl-tridecanoyl, iso-C14) + Diphosphate | cytosol | 2.7.7.41 | UKM_RS15160 or E6A31_RS07860 | -
isotetradecanoyl-CDPdiacylglycerolsn-glycerol-3-phosphate 3-phosphatidyltransferase | CDP-1,2-diisotetradecanoylglycerol (12-methyl-tridecanoyl, iso-C14) + Glycerol 3-phosphate -> CMP + H+ + Phosphatidylglycerophosphate (12-methyltridecanoyl, iso-C14) | cytosol | 2.7.8.5 | UKM_RS18735 or pgsA or UKM_RS10420 | -
isotetradecanoyl-Phosphatidylglycerophosphate phosphohydrolase | H2O + Phosphatidylglycerophosphate (12-methyltridecanoyl, iso-C14) -> Phosphatidylglycerol (12-methyltridecanoyl, iso-C14) + phosphate | cytosol | 3.1.3.27 | E6A31_RS10080 | -
isopentadecanoyl-glycerol-3-phosphate O-acyltransferase | Glycerol 3-phosphate + H+ + fa3coa,Iso-C15:0 CoA Isopentadecanoyl-CoA -> 1-isopentadecanoyl-sn-glycerol 3-phosphate (13-methyl-tetradecanoyl, iso-C15) + CoA | cytosol | 2.3.1.15 | plsY or (UKM_RS04515 and UKM_RS17745) | -
isopentadecanoyl-1-acylglycerol-3-phosphate O-acyltransferase | 1-isopentadecanoyl-sn-glycerol 3-phosphate (13-methyl-tetradecanoyl, iso-C15) + fa3coa,Iso-C15:0 CoA Isopentadecanoyl-CoA -> CoA + H+ + 1,2-diisopentadecanoyl-sn-glycerol 3-phosphate (13-methyl-tetradecanoyl, iso-C15) | cytosol | 2.3.1.51 | E6A31_RS11725 or UKM_RS07830 | -
isopentadecanoyl-phosphatidate cytidylyltransferase | CTP + H+ + 1,2-diisopentadecanoyl-sn-glycerol 3-phosphate (13-methyl-tetradecanoyl, iso-C15) -> CDP-1,2-diisopentadecanoylglycerol (13-methyl-tetradecanoyl, iso-C15) + Diphosphate | cytosol | 2.7.7.41 | E6A31_RS07860 or UKM_RS15160 | -
isopentadecanoyl-CDPdiacylglycerolsn-glycerol-3-phosphate 3-phosphatidyltransferase | CDP-1,2-diisopentadecanoylglycerol (13-methyl-tetradecanoyl, iso-C15) + Glycerol 3-phosphate -> CMP + H+ + Phosphatidylglycerophosphate (13-methyltetradecanoyl, iso-C15) | cytosol | 2.7.8.5 | UKM_RS18735 or UKM_RS10420 or pgsA | -
isopentadecanoyl-Phosphatidylglycerophosphate phosphohydrolase | H2O + Phosphatidylglycerophosphate (13-methyltetradecanoyl, iso-C15) -> Phosphatidylglycerol (13-methyltetradecanoyl, iso-C15) + phosphate | cytosol | 3.1.3.27 | E6A31_RS10080 | -
isohexadecanoyl-glycerol-3-phosphate O-acyltransferase | Glycerol 3-phosphate + H+ + fa6coa,Iso-C16:0 CoA Isohexadecanoyl-CoA -> 1-isohexadecanoyl-sn-glycerol 3-phosphate (14-methyl-pentadecanoyl, iso-C16) + CoA | cytosol | 2.3.1.15 | plsY or (UKM_RS04515 and UKM_RS17745) | -
isohexadecanoyl-1-acylglycerol-3-phosphate O-acyltransferase | 1-isohexadecanoyl-sn-glycerol 3-phosphate (14-methyl-pentadecanoyl, iso-C16) + fa6coa,Iso-C16:0 CoA Isohexadecanoyl-CoA -> CoA + H+ + 1,2-diisohexadecanoyl-sn-glycerol 3-phosphate (14-methyl-pentadecanoyl, iso-C16) | cytosol | 2.3.1.51 | UKM_RS07830 or E6A31_RS11725 | -
isohexadecanoyl-phosphatidate cytidylyltransferase | CTP + H+ + 1,2-diisohexadecanoyl-sn-glycerol 3-phosphate (14-methyl-pentadecanoyl, iso-C16) -> CDP-1,2-diisohexadecanoylglycerol (14-methyl-pentadecanoyl, iso-C16) + Diphosphate | cytosol | 2.7.7.41 | UKM_RS15160 or E6A31_RS07860 | -
isohexadecanoyl-CDPdiacylglycerolsn-glycerol-3-phosphate 3-phosphatidyltransferase | CDP-1,2-diisohexadecanoylglycerol (14-methyl-pentadecanoyl, iso-C16) + Glycerol 3-phosphate -> CMP + H+ + Phosphatidylglycerophosphate (14-methylpentadecanoyl, iso-C16) | cytosol | 2.7.8.5 | pgsA or UKM_RS10420 or UKM_RS18735 | -
isohexadecanoyl-Phosphatidylglycerophosphate phosphohydrolase | H2O + Phosphatidylglycerophosphate (14-methylpentadecanoyl, iso-C16) -> Phosphatidylglycerol (14-methylpentadecanoyl, iso-C16) + phosphate | cytosol | 3.1.3.27 | E6A31_RS10080 | -
isoheptadecanoyl-glycerol-3-phosphate O-acyltransferase | Glycerol 3-phosphate + fa11coa, Iso-C17:0 CoA Isoheptadecanoyl-CoA -> 1-isoheptadecanoyl-sn-glycerol 3-phosphate (15-methyl-hexadecanoyl, iso-C17) + CoA | cytosol | 2.3.1.15 | plsY or (UKM_RS04515 and UKM_RS17745) | -
isoheptadecanoyl-1-acylglycerol-3-phosphate O-acyltransferase | 1-isoheptadecanoyl-sn-glycerol 3-phosphate (15-methyl-hexadecanoyl, iso-C17) + fa11coa, Iso-C17:0 CoA Isoheptadecanoyl-CoA -> CoA + 1,2-diisoheptadecanoyl-sn-glycerol 3-phosphate (15-methyl-hexadecanoyl, iso-C17) | cytosol | 2.3.1.51 | E6A31_RS11725 or UKM_RS07830 | -
isoheptadecanoyl-phosphatidate cytidylyltransferase | CTP + H+ + 1,2-diisoheptadecanoyl-sn-glycerol 3-phosphate (15-methyl-hexadecanoyl, iso-C17) -> CDP-1,2-diisoheptadecanoylglycerol (15-methyl-hexadecanoyl, iso-C17) + Diphosphate | cytosol | 2.7.7.41 | E6A31_RS07860 or UKM_RS15160 | -
isoheptadecanoyl-CDPdiacylglycerolsn-glycerol-3-phosphate 3-phosphatidyltransferase | CDP-1,2-diisoheptadecanoylglycerol (15-methyl-hexadecanoyl, iso-C17) + Glycerol 3-phosphate -> CMP + H+ + Phosphatidylglycerophosphate (15-methyl-hexadecanoyl, iso-C17) | cytosol | 2.7.8.5 | UKM_RS18735 or UKM_RS10420 or pgsA | -
isoheptadecanoyl-Phosphatidylglycerophosphate phosphohydrolase | H2O + Phosphatidylglycerophosphate (15-methyl-hexadecanoyl, iso-C17) -> Phosphatidylglycerol (15-methyl-hexadecanoyl, iso-C17) + phosphate | cytosol | 3.1.3.27 | E6A31_RS10080 | -
isoheptadecanoyl-CDPdiacylglycerol-serine O-phosphatidyltransferase | CDP-1,2-diisoheptadecanoylglycerol (15-methyl-hexadecanoyl, iso-C17) + L-serine -> CMP + H+ + Phosphatidylserine (15-methyl-hexadecanoyl, iso-C17) | cytosol | 2.7.8.8 | - | -
isoheptadecanoyl-phosphatidylserine decarboxylase | H+ + Phosphatidylserine (15-methyl-hexadecanoyl, iso-C17) -> CO2 + Phosphatidylethanolamine (15-methyl-hexadecanoyl, iso-C17) | cytosol | 4.1.1.65 | - | -
isoheptadecanoyl-phosphatidic acid phosphatase | H2O + 1,2-diisoheptadecanoyl-sn-glycerol 3-phosphate (15-methyl-hexadecanoyl, iso-C17) -> 1,2-Diisoheptadecanoyl-sn-glycerol + phosphate | cytosol | 3.1.3.4 | - | -
isoheptadecanoyl-Diacylglycerol kinase | 1,2-Diisoheptadecanoyl-sn-glycerol + ATP -> ADP + H+ + 1,2-diisoheptadecanoyl-sn-glycerol 3-phosphate (15-methyl-hexadecanoyl, iso-C17) | cytosol | 2.7.1.107 | WP_010782558.1 or UKM_RS14255 or E6A31_RS07250 or E6A31_RS02605 or E6A31_RS07520 or E6A31_RS04595 or E6A31_RS11590 | -
glycerol-3-phosphate cytidylyltransferase | CTP + Glycerol 3-phosphate + H+ -> CDPglycerol + Diphosphate | cytosol | 2.7.7.39 | UKM_RS12570 or WP_002298530.1 | -
Glycerol-3-Phosphate Dehydrogenase (NAD) | Glycerol 3-phosphate + NAD+ <-> Dihydroxyacetone phosphate + H+ + NADH | cytosol | 1.1.1.94 | (UKM_RS06905 or UKM_RS14075) or (UKM_RS06905 or UKM_RS14075) | -
Alkaline Phosphatase | Dihydroxyacetone phosphate + H2O -> glycerone + phosphate | cytosol | 3.1.3.1 | E6A31_RS02715 or WP_002303943.1 | -
glycerol-3-phosphate dehydrogenase (NADP) | Glycerol 3-phosphate + NADP+ -> Dihydroxyacetone phosphate + H+ + NADPH | cytosol | 1.1.1.94 | (UKM_RS14075 or UKM_RS06905) or (UKM_RS06905 or UKM_RS14075) | -
glycerol-3-phosphate dehydrogenase (ubiquinone-8) | Glycerol 3-phosphate + Ubiquinone-8 -> Dihydroxyacetone phosphate + Ubiquinol-8 | cytosol | 1.1.99.5 | WP_002348955.1 or E6A31_RS10220 | -
glycerol 3 phosphate dehydrogenase FAD | FAD + Glycerol 3-phosphate -> Dihydroxyacetone phosphate + FADH2 | cytosol | 1.1.5.3 | WP_002348955.1 or E6A31_RS10220 | -
glycerol 3 phosphate oxidase | Glycerol 3-phosphate + O2 -> Dihydroxyacetone phosphate + Hydrogen peroxide | cytosol | 1.1.3.21 | WP_002294666.1 or UKM_RS10405 | -
Glycerophosphodiester glycerophosphohydrolase | Glycerophosphodiester + H2O <-> Glycerol 3-phosphate + H+ + alcohol | cytosol | - | E6A31_RS09585 | -
N-Acyl-L-amino-acid amidohydrolase | N-Acyl-L-amino acid + H2O <-> R total + H+ + L-2-Amino acid | cytosol | - | WP_002295137.1 | -
apolipoprotein N acyl transferase | Acetyl-CoA + H2O + 2,3,4,5-Tetrahydrodipicolinate <-> N Acetyl L 2 amino 6 oxopimelate + CoA | cytosol | 2.3.1.- | 1158650.3.2439.peg | -
CTP:D-fructose-6-phosphate 1-phosphotransferase | CTP + D-Fructose 6-phosphate <-> CDP + D-Fructose 1,6-bisphosphate + H+ | cytosol | - | UKM_RS10780 or UKM_RS09670 or E6A31_RS02690 or UKM_RS06005 | -
diacylglycerol kinase (n-C12:0) | 1,2-Diacyl-sn-glycerol (didodecanoyl, n-C12:0) + ATP -> ADP + H+ + 1,2-didodecanoyl-sn-glycerol 3-phosphate | cytosol | 2.7.1.107 | E6A31_RS02605 or WP_010782558.1 or UKM_RS14255 or E6A31_RS07250 or E6A31_RS11590 or E6A31_RS04595 or E6A31_RS07520 | -
diacylglycerol kinase (n-C14:0) | 1,2-Diacyl-sn-glycerol (ditetradecanoyl, n-C14:0) + ATP -> ADP + H+ + 1,2-ditetradecanoyl-sn-glycerol 3-phosphate | cytosol | 2.7.1.107 | E6A31_RS11590 or E6A31_RS04595 or E6A31_RS07520 or E6A31_RS02605 or UKM_RS14255 or E6A31_RS07250 or WP_010782558.1 | -
diacylglycerol kinase (n-C14:1) | 1,2-Diacyl-sn-glycerol (ditetradec-7-enoyl, n-C14:1) + ATP -> ADP + H+ + 1,2-ditetradec-7-enoyl-sn-glycerol 3-phosphate | cytosol | 2.7.1.107 | UKM_RS14255 or E6A31_RS07250 or WP_010782558.1 or E6A31_RS02605 or E6A31_RS07520 or E6A31_RS04595 or E6A31_RS11590 | -
diacylglycerol kinase (n-C16:0) | 1,2-Diacyl-sn-glycerol (dihexadecanoyl, n-C16:0) + ATP -> ADP + H+ + 1,2-dihexadecanoyl-sn-glycerol 3-phosphate | cytosol | 2.7.1.107 | E6A31_RS07250 or UKM_RS14255 or WP_010782558.1 or E6A31_RS02605 or E6A31_RS04595 or E6A31_RS07520 or E6A31_RS11590 | -
diacylglycerol kinase (n-C16:1) | 1,2-Diacyl-sn-glycerol (dihexadec-9-enoyl, n-C16:1) + ATP -> ADP + H+ + 1,2-dihexadec-9-enoyl-sn-glycerol 3-phosphate | cytosol | 2.7.1.107 | E6A31_RS02605 or WP_010782558.1 or E6A31_RS07250 or UKM_RS14255 or E6A31_RS11590 or E6A31_RS04595 or E6A31_RS07520 | -
diacylglycerol kinase (n-C18:0) | 1,2-Diacyl-sn-glycerol (dioctadecanoyl, n-C18:0) + ATP -> ADP + H+ + 1,2-dioctadecanoyl-sn-glycerol 3-phosphate | cytosol | 2.7.1.107 | E6A31_RS02605 or E6A31_RS07250 or UKM_RS14255 or WP_010782558.1 or E6A31_RS11590 or E6A31_RS04595 or E6A31_RS07520 | -
diacylglycerol kinase (n-C18:1) | 1,2-Diacyl-sn-glycerol (dioctadec-11-enoyl, n-C18:1) + ATP -> ADP + H+ + 1,2-dioctadec-11-enoyl-sn-glycerol 3-phosphate | cytosol | 2.7.1.107 | UKM_RS14255 or E6A31_RS07250 or WP_010782558.1 or E6A31_RS02605 or E6A31_RS04595 or E6A31_RS07520 or E6A31_RS11590 | -
Ethanolamine-Phosphate Cytidylyltransferase | (2-Aminoethyl)phosphonate + CTP + H+ -> CMP-2-aminoethylphosphonate + Diphosphate | cytosol | 2.7.7.14 | UKM_RS12830 | -
Glycerol 1,2-cyclic phosphate 2-glycerophosphohydrolase | Glycerol 1,2-cyclic phosphate + H2O <-> DL-Glyceryl 1-phosphate | cytosol | - | E6A31_RS09585 | -
Glycerophosphodiester Phosphodiesterase (Glycerophosphocholine) | sn-Glycero-3-phosphocholine + H2O -> Choline + Glycerol 3-phosphate + H+ | cytosol | 3.1.4.2, 3.1.4.46 | (UKM_RS14905 or WP_002287775.1 or UKM_RS13395) or E6A31_RS09585 | -
Choline dehydrogenase (NADP) | Choline + NADP+ <-> betaine aldehyde + H+ + NADPH | cytosol | - | E6A31_RS00955 or WP_002287572.1 or UKM_RS07100 or E6A31_RS07065 or WP_002303106.1 or E6A31_RS13330 or E6A31_RS02965 or UKM_RS09600 | -
Choline Kinase | ATP + Choline -> ADP + choline phosphate(1-) + H+ | cytosol | 2.7.1.32 | mvk or UKM_RS09665 | -
Glycerophosphodiester phosphodiesterase (Glycerophosphoethanolamine) | sn-Glycero-3-phosphoethanolamine + H2O -> Ethanolamine + Glycerol 3-phosphate + H+ | cytosol | 3.1.4.46 | (UKM_RS14905 or UKM_RS13395 or WP_002287775.1) or E6A31_RS09585 | -
Glycerophosphodiester phosphodiesterase (Glycerophosphoglycerol) | Glycerophosphoglycerol + H2O -> Glycerol 3-phosphate + Glycerol + H+ | cytosol | 3.1.4.46 | UKM_RS14905 or WP_002287775.1 or UKM_RS13395 | -
anteisopentadecanoyl-Diacylglycerol kinase | 1,2-Dianteisopentadecanoyl-sn-glycerol + ATP -> ADP + H+ + 1,2-dianteisopentadecanoyl-sn-glycerol 3-phosphate (12-methyl-tetradecanoyl, anteiso-C15) | cytosol | 2.7.1.107 | E6A31_RS11590 or E6A31_RS04595 or E6A31_RS07520 or E6A31_RS02605 or WP_010782558.1 or E6A31_RS07250 or UKM_RS14255 | -
isohexadecanoyl-Diacylglycerol kinase | 1,2-Diisohexadecanoyl-sn-glycerol + ATP -> ADP + H+ + 1,2-diisohexadecanoyl-sn-glycerol 3-phosphate (14-methyl-pentadecanoyl, iso-C16) | cytosol | 2.7.1.107 | E6A31_RS02605 or WP_010782558.1 or UKM_RS14255 or E6A31_RS07250 or E6A31_RS11590 or E6A31_RS07520 or E6A31_RS04595 | -
isopentadecanoyl-Diacylglycerol kinase | 1,2-Diisopentadecanoyl-sn-glycerol + ATP -> ADP + H+ + 1,2-diisopentadecanoyl-sn-glycerol 3-phosphate (13-methyl-tetradecanoyl, iso-C15) | cytosol | 2.7.1.107 | E6A31_RS11590 or E6A31_RS07520 or E6A31_RS04595 or E6A31_RS02605 or E6A31_RS07250 or UKM_RS14255 or WP_010782558.1 | -
isotetradecanoyl-Diacylglycerol kinase | 1,2-Diisotetradecanoyl-sn-glycerol + ATP -> ADP + H+ + 1,2-diisotetradecanoyl-sn-glycerol 3-phosphate (12-methyl-tridecanoyl, iso-C14) | cytosol | 2.7.1.107 | E6A31_RS11590 or E6A31_RS07520 or E6A31_RS04595 or E6A31_RS02605 or WP_010782558.1 or UKM_RS14255 or E6A31_RS07250 | -
Lysolecithin 2,3-acylmutase | 2-Acyl-Sn-Glycero-3-Phosphocholine <-> lysophosphatidylcholine | cytosol | - | glmM or UKM_RS15410 | -
Phosphoethanolamine Cytidyltransferase | CTP + O-phosphonatoethanaminium(1-) + H+ -> CDP-ethanolamine(1-) + Diphosphate | cytosol | 2.7.7.14 | UKM_RS12830 | -
Alkyl Acylglycerol Phosphoethanolamine Transferase | 1-alkyl 2-acylglycerol + CDP-ethanolamine(1-) + H+ -> 1-alkyl 2-acylglycerol 3-phosphoethanolamine + CMP + H2O | cytosol | - | mraY or UKM_RS05215 | -

Subsystem: Glycerophospholipid metabolism